Path2Models BMID000000142677: Phenylalanine metabolism
Organism: Methanoculleus bourgensis (strain ATCC 43281 / DSM 3045 / OCM 15 / MS2)
5 reactions and 8 genes.
The model assigns no subsystems; reactions are grouped by the KEGG pathway of their KEGG reaction, so a group may be only a fragment of its pathway. Arrows are two-way because the pipeline did not curate directions.

1. Phenylacetate:CoA ligase, EC 6.2.1.-, 6.2.1.30
   diphosphate(3-) + AMP + phenylacetyl-CoA(4-) ⇌ CoA + ATP + phenylacetate  (intracellular)
   Genes: BN140_RS05640 or BN140_RS05645 or BN140_RS11830 or BN140_RS11855 or BN140_RS11860

2. L-Phenylalanine:2-oxoglutarate aminotransferase, EC 2.6.1.1, 2.6.1.24, 2.6.1.42, 2.6.1.5, 2.6.1.57, 2.6.1.58, 2.6.1.60, 2.6.1.7, 2.6.1.9
   2-oxoglutarate + L-phenylalanine ⇌ keto-phenylpyruvate + L-glutamate  (intracellular)
   Genes: hisC or BN140_RS05850 or BN140_RS07450

3. L-phenylalanine:NAD+ oxidoreductase (deaminating), EC 1.4.1.20, 1.4.1.9
   H2O + NAD(+) + L-phenylalanine ⇌ H(+) + NADH(2-) + NH4(+) + keto-phenylpyruvate  (intracellular)
   Genes: hisC or BN140_RS05850 or BN140_RS07450

4. L-Phenylalanine:oxygen oxidoreductase (deaminating), EC 1.4.3.2
   H2O + dioxygen + L-phenylalanine ⇌ NH4(+) + keto-phenylpyruvate + hydrogen peroxide  (intracellular)
   Genes: hisC or BN140_RS05850 or BN140_RS07450

5. L-phenylalanine:pyruvate aminotransferase, EC 2.6.1.58
   pyruvate + L-phenylalanine ⇌ keto-phenylpyruvate + L-alanine zwitterion  (intracellular)
   Genes: hisC or BN140_RS05850 or BN140_RS07450